flavin biosynthesis II (archaea) in an organism or community that the file does not name
Subsystem of Generated from BioCyc Pathway/Genome Database (bioasp/shogen), a genome-scale metabolic model of an organism or community that the file does not name. It holds 5 reactions.
The model file names no subsystems; reactions are grouped by the subsystem or pathway that their identifiers have in BiGG, VMH, KEGG or MetaCyc, so a group may be only a fragment of its pathway.

- D-ribulose 5-phosphate: C5H9O8P → H+: H + 1-deoxy-L-glycero-tetrulose 4-phosphate: C4H7O6P + formate: CHO2 in the CCO-CYTOSOL. 3,4-Dihydroxy-2-butanone 4-phosphate synthase, no gene assigned.
- 5-amino-6-(D-ribitylamino)uracil: C9H16N4O6 + 1-deoxy-L-glycero-tetrulose 4-phosphate: C4H7O6P → H+: H + 6,7-dimethyl-8-(1-D-ribityl)lumazine: C13H17N4O6 + phosphate: HO4P + 2 H2O: H2O in the CCO-CYTOSOL. 6,7-Dimethyl-8-(1-D-ribityl)lumazine:6,7-dimethyl-8-(1-D-ribityl), no gene assigned.
- H+: H + 2 6,7-dimethyl-8-(1-D-ribityl)lumazine: C13H17N4O6 → 5-amino-6-(D-ribitylamino)uracil: C9H16N4O6 + riboflavin: C17H19N4O6 in the CCO-CYTOSOL. 6,7-Dimethyl-8-(1-D-ribityl)lumazine:6,7-dimethyl-8-(1-D-ribityl), no gene assigned.
- FMN: C17H18N4O9P + ATP: C10H12N5O13P3 + H+: H → FAD: C27H30N9O15P2 + diphosphate: HO7P2 in the CCO-CYTOSOL. ATP:FMN adenylyltransferase, no gene assigned.
- 5-amino-6-(5-phospho-D-ribitylamino)uracil: C9H15N4O9P + H2O: H2O → 5-amino-6-(D-ribitylamino)uracil: C9H16N4O6 + phosphate: HO4P in the CCO-CYTOSOL. pyrimidine phosphatase, no gene assigned.